1_BLASTP (AuReMe/MeneVal): superpathway of L-arginine, putrescine, and 4-aminobutanoate degradation
Organism: an organism or community that the file does not name
3 reactions and 6 genes.
The model file names no subsystems; reactions are grouped by the subsystem or pathway that their identifiers have in BiGG, VMH, KEGG or MetaCyc, so a group may be only a fragment of its pathway.

1. Agmatinase
   agmatine + H2O → putrescine + urea  (cytosol)
   Genes: (c3522) or (c3816)

2. putrescine:2-oxoglutarate aminotransferase
   putrescine + 2-oxoglutarate ⇌ L-glutamate + 4-aminobutanal  (cytosol)
   Genes: c3828

3. 4-aminobutanal:NAD+ 1-oxidoreductase
   NAD+ + 4-aminobutanal + H2O → 4-aminobutanoate + NADH + 2 H+  (cytosol)
   Genes: (c0432) or (c3208) or (c1869)